beta-Lactam resistance - Bacillus sp. PGP15
KEGG pathway bapp01501
Organism: Bacillus sp. PGP15 (Prokaryotes > Bacteria > Bacilli > Bacillus)
The steps and any description are KEGG's general ones. This genome's genes are matched to them by orthology.
Only part of this genome's gene assignments is listed here.
Class: Human Diseases > Drug resistance: antimicrobial

The beta-lactam antibiotics are the most widely used group of antibiotics, which exert their effect by interfering with the structural crosslinking of peptidoglycans in bacterial cell walls. Over the past decades, a rapid increase in the number of beta-lactam-resistant clinical isolates is observed. Bacterial resistance to beta-lactam antibiotics can be achieved by any of the following strategies: producing inactivating enzymes called beta-lactamases, altering the beta-lactam targets of penicillin-binding proteins (PBPs), reducing transport of beta-lactams into the periplasmic space via changes in porins, and using the mechanisms for exclusion of beta-lactams by way of efflux pumps. Resistance may result from intrinsic properties of organisms, through gene mutations, and through plasmid- and transposon-specified genes.

[Interactions and regulation (reference wiring, genes placed by orthology)]
- bla inhibits beta-Lactam antibiotics.

[Genes]
- bla (MU858_12335): beta-lactamase class A [K17836; EC 3.5.2.6]
